Fatty acid oxidation in Homo sapiens (part 3 of 3)
Subsystem of blankName (saracardoso/Metabolic_Models), a genome-scale metabolic model of Homo sapiens. It holds 455 reactions and 65 genes.

reaction | equation | compartment | EC | gene rule | PMID
MAR03535: RE3176R | 3(S)-hydroxy-tetracosa-12,15,18,21-all-cis-tetraenoyl-CoA ⇌ H2O + trans,cis,cis,cis,cis-2,12,15,18,21-tetracosapentaenoyl-CoA | endoplasmic reticulum | - | ELOVL1 | 10970790
MAR03507: RE3173R | H+ + NADPH + trans,cis,cis,cis,cis-2,12,15,18,21-tetracosapentaenoyl-CoA ⇌ 12,15,18,21-tetracosatetraenoyl-CoA + NADP+ | endoplasmic reticulum | - | ELOVL1 | 10970790
MAR03404: RE3120R | (5Z,8Z,11Z,14Z,17Z)-eicosapentaenoyl-CoA + H+ + malonyl-CoA → CO2 + CoA + 3-oxo-docosa-7,10,13,16,19-all-cis-pentaenoyl-CoA | endoplasmic reticulum | 1.2.1.48 | ELOVL5 or ELOVL1 or ELOVL6 or ELOVL2 | 10970790
MAR03405: RE3121R | H+ + NADPH + 3-oxo-docosa-7,10,13,16,19-all-cis-pentaenoyl-CoA ⇌ NADP+ + 3(S)-hydroxy-docosa-7,10,13,16,19-all-cis-pentaenoyl-CoA | endoplasmic reticulum | 6.2.1.24 | ELOVL1 | 10970790
MAR03410: RE3122R | 3(S)-hydroxy-docosa-7,10,13,16,19-all-cis-pentaenoyl-CoA ⇌ H2O + 2-trans-7,10,13,16,19-all-cis-docosahexaenoyl-CoA | endoplasmic reticulum | 1.2.1.48 | ELOVL1 | 10970790
MAR03403: RE3119R | H+ + NADPH + 2-trans-7,10,13,16,19-all-cis-docosahexaenoyl-CoA ⇌ (7Z,10Z,13Z,16Z,19Z)-docosapentaenoyl-CoA + NADP+ | endoplasmic reticulum | 1.14.11.18 | ELOVL1 | 10970790
MAR03437: RE3147C | (4Z,7Z,10Z,13Z,16Z,19Z)-docosahexaenoyl-CoA + 3 H+ + NADPH ⇌ (7Z,10Z,13Z,16Z)-docosatetraenoyl-CoA + NADP+ | cytosol | - | - | 10970790
MAR03439: RE3148C | (7Z,10Z,13Z,16Z)-docosatetraenoyl-CoA + malonyl-CoA → 3-oxo-tetracosa-9,12,15,18,21-all-cis-pentaenoyl-CoA + CO2 + CoA + H+ | cytosol | - | ELOVL5 or ELOVL4 or ELOVL6 or ELOVL2 | 10970790 Closed in the default model.
MAR03438: RE3147R | (4Z,7Z,10Z,13Z,16Z,19Z)-docosahexaenoyl-CoA + 3 H+ + NADPH ⇌ (7Z,10Z,13Z,16Z)-docosatetraenoyl-CoA + NADP+ | endoplasmic reticulum | - | ELOVL1 | 10970790
MAR03485: RE3161R | H+ + linoleoyl-CoA + malonyl-CoA → CO2 + CoA + 3-oxoeicosa-cis,cis-11,14-dienoyl-CoA | endoplasmic reticulum | - | ELOVL5 or ELOVL1 or ELOVL6 or ELOVL2 | 10970790
MAR03487: RE3162R | H+ + NADPH + 3-oxoeicosa-cis,cis-11,14-dienoyl-CoA ⇌ NADP+ + (3S)-hydroxy-eicosa-cis,cis-11,14-dienoyl-CoA | endoplasmic reticulum | - | ELOVL1 | 10970790
MAR03490: RE3163R | (3S)-hydroxy-eicosa-cis,cis-11,14-dienoyl-CoA ⇌ H2O + trans,cis,cis-2,11,14-eicosatrienoyl-CoA | endoplasmic reticulum | - | ELOVL1 | 10970790
MAR03492: RE3164R | H+ + NADPH + trans,cis,cis-2,11,14-eicosatrienoyl-CoA ⇌ (11Z,14Z)-eicosadienoyl-CoA + NADP+ | endoplasmic reticulum | - | ELOVL1 | 10970790
MAR03494: RE3165R | dihomo-gamma-linolenoyl-CoA + H+ + malonyl-CoA → CO2 + CoA + 3-oxo-docosa-cis,cis,cis-10,13,16-trienoyl-CoA | endoplasmic reticulum | - | ELOVL5 or ELOVL1 or ELOVL6 or ELOVL2 | 10970790
MAR03495: RE3166R | H+ + NADPH + 3-oxo-docosa-cis,cis,cis-10,13,16-trienoyl-CoA ⇌ NADP+ + 3(S)-hydroxy-10,13,16-all-cis-docosatrienoyl-CoA | endoplasmic reticulum | 6.2.1.3 | ELOVL1 | 10970790
MAR03496: RE3167R | 3(S)-hydroxy-10,13,16-all-cis-docosatrienoyl-CoA ⇌ H2O + trans,cis,cis,cis-2,10,13,16-docosatetraenoyl-CoA | endoplasmic reticulum | 1.3.1.70 | ELOVL1 | 10970790
MAR03497: RE3168R | H+ + NADPH + trans,cis,cis,cis-2,10,13,16-docosatetraenoyl-CoA ⇌ 10,13,16-docosatrienoyl-CoA + NADP+ | endoplasmic reticulum | 2.3.1.16 | ELOVL1 | 10970790
MAR04438: Transport of 2-Methylcrotonoyl Coenzyme A into Cytosol | tiglyl-CoA [mitochondria] ⇌ tiglyl-CoA [cytosol] | several | - | DBI | 20511713, 11859412, 16908521, 8001684
MAR04439: Transport of (R)-3-Hydroxybutanoyl Coenzyme A into Cytosol | (R)-3-hydroxybutanoyl-CoA [mitochondria] ⇌ (R)-3-hydroxybutanoyl-CoA [cytosol] | several | - | DBI | 20511713, 11859412, 16908521, 8001684
MAR04463: Transport of Decenoyl Carnitine into Extra Cellular Space | Decenoyl Carnitine [cytosol] → Decenoyl Carnitine [extracellular] | several | - | - | 19720082 Closed in the default model.
MAR04659: Transport of Butyryl Carnitine into the Extra Cellular Space | O-butanoylcarnitine [cytosol] → O-butanoylcarnitine [extracellular] | several | 1.1.1.62 | - | 19720082 Closed in the default model.
MAR04751: Transport of Octenoyl Carnitine into the Extra Cellular Space | Octenoyl Carnitine [cytosol] → Octenoyl Carnitine [extracellular] | several | - | - | 12828998 Closed in the default model.
MAR04753: Transport of Octanoyl Carnitine into the Extra Cellular Space | L-octanoylcarnitine [cytosol] → L-octanoylcarnitine [extracellular] | several | - | - | 19720082 Closed in the default model.
MAR04783: Transport of Decanoate (N-C10:0) into the E.R. by Diffusion | decanoic acid [cytosol] ⇌ decanoic acid [endoplasmic reticulum] | several | - | - | 20086080, 16829065, 19801636, 10446294
MAR06348: Fatty Acid Omega Oxidation (Mc10->W-Ohmc10), Endoplasmatic Reticulum | H+ + NADPH + O2 + decanoic acid → H2O + NADP+ + W-Hydroxydecanoicacid | endoplasmic reticulum | - | CYP4F2 and CYP4F3 | -
MAR06724: Transport of W-Hydroxydecanoic Acid by Diffusion | W-Hydroxydecanoicacid [endoplasmic reticulum] ⇌ W-Hydroxydecanoicacid [cytosol] | several | - | - | 10331655, 11478366
MAR06376: Fatty Acid Omega Oxidation (W-Ohmc10->Dc10) | H2O + 2 NAD+ + W-Hydroxydecanoicacid → 3 H+ + 2 NADH + Sebacicacid | cytosol | - | ALDH3A2 and ADH5 | -
MAR06804: Activation of Sebacic Acidd | ATP + CoA + Sebacicacid → AMP + PPi + Sebacoyl Coenzyme A | cytosol | - | - | 16103133 Closed in the default model.
MAR06805: Transport of Sebacic Acid into Cytosol (Diffusion) | Sebacicacid [peroxisome] ⇌ Sebacicacid [cytosol] | several | - | - | 20086080, 16829065, 19801636, 10446294
MAR04798: Transport of Dodecenoyl Carnitine into Extra Cellular Space | Dodecenoyl Carnitine [cytosol] → Dodecenoyl Carnitine [extracellular] | several | - | - | 20026021 Closed in the default model.
MAR04801: Transport of Decadienoyl Carnitine into the Extra Cellular Space | Decadienoyl Carnitine [cytosol] → Decadienoyl Carnitine [extracellular] | several | - | - | 21215187 Closed in the default model.
MAR04805: Absorption Or Uptake of 13-Docosenoic Acid into Cells | ATP [cytosol] + cis-erucic acid [extracellular] + CoA [cytosol] → AMP [cytosol] + PPi [cytosol] + 13-Docosenoyl Coenzyme A [cytosol] | several | - | SLC27A5 or SLC27A6 or SLC27A1 or SLC27A2 or SLC27A3 or SLC27A4 | 16868315, 17901542, 16357361, 17495600 Closed in the default model.
MAR04807: Transport of Docosanoic Acid by Diffusion | behenic acid [cytosol] ⇌ behenic acid [endoplasmic reticulum] | several | - | - | 10331655, 11478365
MAR05425: Fatty Acid Omega Oxidation by Hydroxylases (C22->C22Dc), Endoplasmatic Reticulum | behenic acid + 2 H+ + 3 NADPH + 3 O2 → 4 H2O + 3 NADP+ + Docosanedioicacid | endoplasmic reticulum | - | CYP4F2 and CYP4F3 | 15716582, 19783438 Closed in the default model.
MAR04809: Transport of Docosanedioic Acid by Diffusion | Docosanedioicacid [endoplasmic reticulum] → Docosanedioicacid [cytosol] | several | - | - | 10331655, 11478366 Closed in the default model.
MAR04813: Excretion of Docosanedioic Acid | Docosanedioicacid [cytosol] ⇌ Docosanedioicacid [extracellular] | several | - | - | 15716582
MAR05427: Fatty Acid Omega Oxidation (C22->W-Ohc22), Endoplasmatic Reticulum | behenic acid + NADPH + O2 → H2O + NADP+ + W-Hydroxydocosanoicacid | endoplasmic reticulum | - | CYP4F2 and CYP4F3 | 15716582, 19783438
MAR06769: Transport of W-Hydroxydocosanoic Acid by Diffusion | W-Hydroxydocosanoicacid [endoplasmic reticulum] ⇌ W-Hydroxydocosanoicacid [cytosol] | several | - | - | 10331655, 11478366
MAR06350: Fatty Acid Omega Oxidation (W-Ohc22->C22Dc) | H2O + 2 NAD+ + W-Hydroxydocosanoicacid → 2 H+ + 2 NADH + Docosanedioicacid | cytosol | - | ALDH3A2 and ADH5 | 15716582
MAR04968: Fatty Acid Beta Oxidation (C10:1->C8:0), Peroxisomal | (2E)-decenoyl-CoA + CoA + H2O + NAD+ → acetyl-CoA + H+ + NADH + octanoyl-CoA | peroxisome | - | ACAA1 and EHHADH and HSD17B4 | 20558530
MAR05069: Fatty Acid Beta Xoidation (C12:1->C10), Peroxisomal | (2E)-dodecenoyl-CoA + CoA + H2O + NAD+ → acetyl-CoA + decanoyl-CoA + H+ + NADH | peroxisome | - | ACAA1 and EHHADH and HSD17B4 | 10709653, 11296696, 11330072, 16766224
MAR05186: Fatty Acid Alpha Oxidation (2-Hydroxyphytanoyl Coenzyme A) (NADP), Peroxisomal | 2-hydroxyphytanoyl-CoA + H2O + NADP+ → formyl-CoA + 2 H+ + NADPH + pristanic acid | peroxisome | - | ALDH3A2 and HACL1 | 11356164, 8144536
MAR05187: Fatty Acid Alpha Oxidation (2-Hydroxyphytanoyl Coenzyme A) (NAD), Peroxisomal | 2-hydroxyphytanoyl-CoA + H2O + NAD+ → formyl-CoA + 2 H+ + NADH + pristanic acid | peroxisome | - | ALDH3A2 and HACL1 | 11591435
MAR05341: Fatty Acid Omega Oxidation (C16->W-Ohc16), Endoplasmatic Reticulum | H+ + NADPH + O2 + palmitate → H2O + NADP+ + 16-hydroxyhexadecanoic acid | endoplasmic reticulum | - | CYP4F2 and CYP4F3 | 4703570, 9827430, 15060085 Closed in the default model.
MAR06773: Transport of W-Hydroxypalmitic Acid by Diffusion | 16-hydroxyhexadecanoic acid [endoplasmic reticulum] → 16-hydroxyhexadecanoic acid [cytosol] | several | - | - | 10331655, 11478366 Closed in the default model.
MAR06349: Fatty Acid Omega Oxidation (W-Ohc16->C16Dc) | 16-hydroxyhexadecanoic acid + H2O + 2 NAD+ → 3 H+ + 2 NADH + Hexadecanediocacid | cytosol | - | ALDH3A2 and ADH5 | 15060085, 4062873
MAR06498: Transport of Hexadecanedioc Acid by Diffusion | Hexadecanediocacid [cytosol] ⇌ Hexadecanediocacid [endoplasmic reticulum] | several | - | - | 10331655, 11478366
MAR05334: Fatty Acid Activation (C16Dc), Endoplasmatic Reticulum | ATP + CoA + Hexadecanediocacid → AMP + PPi + Hexadecanedioyl Coenzyme A | endoplasmic reticulum | - | ACSL5 | 15060085, 4062873
MAR06499: Transport of Hexadecanedioyl Coa | Hexadecanedioyl Coenzyme A [endoplasmic reticulum] ⇌ Hexadecanedioyl Coenzyme A [cytosol] | several | - | DBI | 20511713, 11859412, 16908521, 8001684
MAR06502: Transport of Hexadecanedioyl Coa | Hexadecanedioyl Coenzyme A [endoplasmic reticulum] → Hexadecanedioyl Coenzyme A [peroxisome] | several | - | DBI | 20511713, 11859412, 16908521, 8001684
MAR05331: Fatty Acid Beta Oxidation (C16Dc->C14Dc), Peroxisomal | CoA + H2O + NAD+ + O2 + Hexadecanedioyl Coenzyme A → acetyl-CoA + H+ + H2O2 + NADH + Tetradecanedioyl Coenzyme A | peroxisome | - | ACAA1 and EHHADH and HSD17B4 and ACOX1 | 15060085, 9827430
MAR05182: Fatty Acid Beta Oxidation (C14Dc->C12Dc), Peroxisomal | CoA + H2O + NAD+ + O2 + Tetradecanedioyl Coenzyme A → acetyl-CoA + H+ + H2O2 + NADH + Dodecanedioyl Coenzyme A | peroxisome | - | ACAA1 and EHHADH and HSD17B4 and ACOX1 | 15060085, 9827430, 12651823
MAR04509: Thioesterification of Dodecanedioyl Coenzyme A for Release into Cytosol | H2O + Dodecanedioyl Coenzyme A → CoA + H+ + Dodecanedioic Acid | peroxisome | - | ACOT8 | 15007068, 18538142, 16141203
MAR04515: Transport of Dodecanedioic Acid by Diffusion | Dodecanedioic Acid [peroxisome] ⇌ Dodecanedioic Acid [cytosol] | several | - | - | 20086080, 16829065, 19801636, 10446294
MAR04511: Activation of Dodecanedioic Acid | ATP + CoA + Dodecanedioic Acid → AMP + PPi + Dodecanedioyl Coenzyme A | cytosol | - | - | 16103133 Closed in the default model.
MAR05100: Fatty Acid Beta Oxidation (C12Dc->C10Dc), Peroxisomal | CoA + H2O + NAD+ + O2 + Dodecanedioyl Coenzyme A → acetyl-CoA + H+ + H2O2 + NADH + Sebacoyl Coenzyme A | peroxisome | - | ACAA1 and EHHADH and HSD17B4 and ACOX1 | 15060085, 9827430, 20543534
MAR05026: Fatty Acid Beta Oxidation (C10Dc->C8Dc) | CoA + H2O + NAD+ + O2 + Sebacoyl Coenzyme A → acetyl-CoA + H+ + H2O2 + NADH + Suberyl Coenzyme A | peroxisome | - | ACAA1 and EHHADH and HSD17B4 and ACOX1 | 15060085, 9827430
MAR06345: Fatty Acid Beta Oxidation (C8Dc->C6Dc), Peroxisomal | CoA + H2O + NAD+ + O2 + Suberyl Coenzyme A → acetyl-CoA + H+ + H2O2 + NADH + Adipoyl Coenzyme A | peroxisome | - | ACAA1 and EHHADH and HSD17B4 and ACOX1 | 15060085, 9827430
MAR04445: Production of Adipoyl Carnitine | L-carnitine + Adipoyl Coenzyme A ⇌ CoA + Adipoyl Carnitine | peroxisome | - | CROT | 15060085, 18264800, 20560540
MAR04447: Thioesterification of Adipoyl Coenzyme A for Release into Cytosol | H2O + Adipoyl Coenzyme A → CoA + H+ + Adipic Acid | peroxisome | - | ACOT8 | 15007068, 18538142, 16141203
MAR04443: Transport into Cytosol (Diffusion) | Adipic Acid [peroxisome] ⇌ Adipic Acid [cytosol] | several | - | - | 20086080, 16829065, 19801636, 10446294
MAR04441: Activation of Adipic Acid for Formation of Adipoyl Carnitine | ATP + CoA + Adipic Acid → AMP + PPi + Adipoyl Coenzyme A | cytosol | - | - | 16103133 Closed in the default model.
MAR06285: Fatty Acid Beta Oxidation (C6Dc->C4Dc), Peroxisomal | CoA + H2O + NAD+ + O2 + Adipoyl Coenzyme A → acetyl-CoA + H+ + H2O2 + NADH + succinyl-CoA | peroxisome | - | ACAA1 and EHHADH and HSD17B4 and ACOX1 | 15060085, 9827430
MAR06847: Production of Succinyl Carnitine | L-carnitine + succinyl-CoA ⇌ CoA + Succinyl Carnitine | peroxisome | - | CROT | 15060085, 18264800, 20560540
MAR06852: Thioesterification of Succinyl Coenzyme A for Release into Cytosol | H2O + succinyl-CoA → CoA + H+ + succinate | peroxisome | - | ACOT8 or ACOT4 | 15007068, 18538142, 16141203 Closed in the default model.
MAR11529: Formation of 3-Hydroxy-Adipoyl Coa | H2O + O2 + Adipoyl Coenzyme A → H2O2 + 3-Hydroxy-Adipoyl Coenzyme A | peroxisome | 1.3.3.6, 4.2.1.17 | (EHHADH and ACOX1) or (ECH1 and ACOX1) | 2739576
MAR11530: Formation of 3-Hydroxy-Adipate | H2O + 3-Hydroxy-Adipoyl Coenzyme A → CoA + H+ + 3-Hydroxy-Adipate | peroxisome | - | - | 2739576
MAR06777: Thioesterification of Suberyl Coenzyme A for Release into Cytosol | H2O + Suberyl Coenzyme A → CoA + H+ + Suberic Acid | peroxisome | - | ACOT8 | 15007068, 18538142, 16141203
MAR06821: Transport of Suberic Acid into Cytosol (Diffusion) | Suberic Acid [peroxisome] ⇌ Suberic Acid [cytosol] | several | - | - | 20086080, 16829065, 19801636, 10446294
MAR06833: Activation of Suberic Acid for Formation of Suberyl Carnitine | ATP + CoA + Suberic Acid → AMP + PPi + Suberyl Coenzyme A | cytosol | - | - | 16103133 Closed in the default model.
MAR06832: Production of Suberyl Carnitine | L-carnitine + Suberyl Coenzyme A ⇌ CoA + Suberyl Carnitine | peroxisome | - | CROT | 15060085, 18264800, 20560540
MAR11539: Formation of 3-Hydoxy-Suberyl Coa | H2O + O2 + Suberyl Coenzyme A → H2O2 + 3-Hydoxy-Suberyl Coenzyme A | peroxisome | 1.3.3.6, 4.2.1.17 | (EHHADH and ACOX1) or (ECH1 and ACOX1) | -
MAR11540: Formation of 3-Hydoxy-Suberic Acid | H2O + 3-Hydoxy-Suberyl Coenzyme A → CoA + H+ + 3-Hydoxy-Suberic Acid | peroxisome | - | - | -
MAR06809: Production of Sebacoyl Carnitine | L-carnitine + Sebacoyl Coenzyme A ⇌ CoA + Sebacoyl Carnitine | peroxisome | - | CROT | 15060085, 18264800, 20560540
MAR06810: Thioesterification of Sebacoylcoa for Release into Cytosol | H2O + Sebacoyl Coenzyme A → CoA + H+ + Sebacicacid | peroxisome | - | ACOT8 | 15007068, 18538142, 16141203
MAR11534: Formation of 3-Hydroxy-Sebacoyl Coa | H2O + O2 + Sebacoyl Coenzyme A → H2O2 + 3-Hydroxy-Sebacoyl Coenzyme A | peroxisome | 1.3.3.6, 4.2.1.17 | (EHHADH and ACOX1) or (ECH1 and ACOX1) | 8295400, 14708889, 1444166
MAR11535: Formation of 3-Hydroxy-Sebacic Acid | H2O + 3-Hydroxy-Sebacoyl Coenzyme A → CoA + H+ + 3-Hydroxy-Sebacic Acid | peroxisome | - | - | 8295400, 14708889, 1444166
MAR05106: Production of Dodecanedioyl Carnitine | L-carnitine + Dodecanedioyl Coenzyme A ⇌ CoA + Dodecanedioyl Carnitine | peroxisome | - | CROT | 15060085, 18264800, 20560540
MAR05343: Fatty Acid Beta Oxidation (C17->C15), Mitochondrial | CoA + FAD + H2O + heptadecanoyl-CoA + NAD+ → acetyl-CoA + FADH2 + H+ + NADH + pentadecanoyl-CoA | mitochondria | - | ACADVL and HADHA and HADHB | 18391478
MAR00755: Beta Oxidation of Long Chain Fatty Acid (Odd Chain) | 6 CoA + 6 FAD + 6 H2O + 6 NAD+ + pentadecanoyl-CoA → 6 acetyl-CoA + 6 FADH2 + 6 H+ + 6 NADH + propanoyl-CoA | mitochondria | 1.3.99.3 | ACADM or ACADS | 2565344 Closed in the default model.
MAR05185: Fatty Acid Beta Oxidation (C15->C13), Mitochondrial | CoA + FAD + H2O + NAD+ + pentadecanoyl-CoA → acetyl-CoA + FADH2 + H+ + NADH + Tridecanoyl Coenzyme A | mitochondria | - | ACADVL and HADHA and HADHB | 18391478
MAR05110: Fatty Acid Beta Oxidation (C13->C11), Mitochondrial | CoA + FAD + H2O + NAD+ + Tridecanoyl Coenzyme A → acetyl-CoA + FADH2 + H+ + NADH + Undecanoyl Coenzyme A | mitochondria | - | ACADVL and HADHA and HADHB | 18391478
MAR05030: Fatty Acid Beta Oxidation (C11->C9), Mitochondrial | CoA + FAD + H2O + NAD+ + Undecanoyl Coenzyme A → acetyl-CoA + FADH2 + H+ + NADH + Nonanoyl Coenzyme A | mitochondria | - | ACADM and ECHS1 and HADH and ACAA2 | 18391478
MAR06347: Fatty Acid Beta Oxidation (C9->C7), Mitochondrial | CoA + FAD + H2O + NAD+ + Nonanoyl Coenzyme A → acetyl-CoA + FADH2 + H+ + NADH + Heptanoyl Coenzyme A | mitochondria | - | ACADM and ECHS1 and HADH and ACAA2 | 18391478
MAR06319: Fatty Acid Beta Oxidation (C7->C5), Mitochondrial | CoA + FAD + H2O + NAD+ + Heptanoyl Coenzyme A → acetyl-CoA + FADH2 + H+ + NADH + Pentanoyl Coenzyme A | mitochondria | - | ACADM and ECHS1 and HADH and ACAA2 | 18391478
MAR05988: Fatty Acid Beta Oxidation (C5->C3), Mitochondrial | CoA + FAD + H2O + NAD+ + Pentanoyl Coenzyme A → acetyl-CoA + FADH2 + H+ + NADH + propanoyl-CoA | mitochondria | - | ACADS and ECHS1 and HADH and ACAA2 | 10200137
MAR05356: Fatty Acid Beta Oxidation (C18:2->C16:2), Mitochondrial | CoA + FAD + H2O + linoleoyl-CoA + NAD+ → acetyl-CoA + FADH2 + H+ + NADH + 7,10-Hexadecadienoyl Coenzyme A | mitochondria | - | ACADVL and HADHA and HADHB | -
MAR05191: Fatty Acid Beta Oxidation (C16:2->C14:2), Mitochondrial | CoA + FAD + H2O + NAD+ + 7,10-Hexadecadienoyl Coenzyme A → acetyl-CoA + FADH2 + H+ + NADH + 5,8-Tetradecadienoyl Coenzyme A | mitochondria | - | ACADVL and HADHA and HADHB | 20195903, 20490924, 17143551
MAR05357: Fatty Acid Beta Oxidation (C18:2->C18:2Oh), Mitochondrial | FAD + H2O + linoleoyl-CoA → FADH2 + 3-Hydroxyoctadecadienoyl Coenzyme A | mitochondria | - | ACADVL and HADHA | 9510849
MAR06688: Transport of 3-Hydroxyoctadecadienoyl Coenzyme A from Mitochondria into Cytosol | 3-Hydroxyoctadecadienoyl Coenzyme A [mitochondria] ⇌ 3-Hydroxyoctadecadienoyl Coenzyme A [cytosol] | several | - | DBI | 20511713, 11859412, 16908521, 8001684
MAR05380: Fatty Acid Beta Oxidation (C22:5->C22:6), Mitochondrial | (4Z,7Z,10Z,13Z,16Z)-docosapentaenoyl-CoA + FAD → FADH2 + 2,4,7,10,13,16-Docosahexenoyl Coenzyme A | mitochondria | - | ACADVL | 17374501
MAR05404: Fatty Acid Beta Oxidation (C22:6->C22:5), Mitochondrial | H+ + NADPH + 2,4,7,10,13,16-Docosahexenoyl Coenzyme A → NADP+ + 3,7,10,13,16-Docosapentenoyl Coenzyme A | mitochondria | - | DECR1 | 7818482
MAR05383: Isomerization (C22:5), Mitochondrial | 3,7,10,13,16-Docosapentenoyl Coenzyme A → 2,7,10,13,16-Docosapentenoyl Coenzyme A | mitochondria | - | ECI1 | 15351645
MAR05378: Fatty Acid Beta Oxidation (C22:5->C20:4), Mitochondrial | CoA + H2O + NAD+ + 2,7,10,13,16-Docosapentenoyl Coenzyme A → acetyl-CoA + H+ + NADH + 5,8,11,14-Eicosatetraenoyl Coenzyme A | mitochondria | - | HADHA and HADHB | 20195903, 20490924, 17143551
MAR05373: Fatty Acid Beta Oxidation (C20:4->C18:4), Mitochondrial | CoA + FAD + H2O + NAD+ + 5,8,11,14-Eicosatetraenoyl Coenzyme A → acetyl-CoA + FADH2 + H+ + NADH + 3,6,9,12-Octadecatetraenoyl Coenzyme A | mitochondria | - | ACADVL and HADHA and HADHB | 20195903, 20490924, 17143551
MAR05367: Isomerization of (C18:4), Mitochondrial | 3,6,9,12-Octadecatetraenoyl Coenzyme A → 2,6,9,12-Octadecatetraenoyl Coenzyme A | mitochondria | - | ECI1 | 15351645
MAR05360: Fatty Acid Beta Oxidation (C18:4->C16:3), Mitochondrial | CoA + H2O + NAD+ + 2,6,9,12-Octadecatetraenoyl Coenzyme A → acetyl-CoA + H+ + NADH + 4,7,10-Hexadecatrienoyl Coenzyme A | mitochondria | - | HADHA and HADHB | 20195903, 20490924, 17143551
MAR05408: Fatty Acid Beta Oxidation (C22:6->C22:7), Mitochondrial | (4Z,7Z,10Z,13Z,16Z,19Z)-docosahexaenoyl-CoA + FAD → FADH2 + 2,4,7,10,13,16,19-Docosaheptenoyl Coenzyme A | mitochondria | - | ACADVL | 17374501
MAR05412: Fatty Acid Beta Oxidation (C22:7->C22:6), Mitochondrial | H+ + NADPH + 2,4,7,10,13,16,19-Docosaheptenoyl Coenzyme A → NADP+ + 3,7,10,13,16,19-Docosahexenoyl Coenzyme A | mitochondria | - | DECR1 | 7818482
MAR05410: Isomerization (C22:6), Mitochondrial | 3,7,10,13,16,19-Docosahexenoyl Coenzyme A → 2,7,10,13,16,19-Docosahexenoyl Coenzyme A | mitochondria | - | ECI1 | 15351645
MAR05403: Fatty Acid Beta Oxidation (C22:6->C20:5), Mitochondrial | CoA + H2O + NAD+ + 2,7,10,13,16,19-Docosahexenoyl Coenzyme A → acetyl-CoA + H+ + NADH + 5,8,11,14,17-Eicosapentenoyl Coenzyme A | mitochondria | - | ACADVL and HADHA and HADHB | 20195903, 20490924, 17143551
MAR05376: Fatty Acid Beta Oxidation (C20:5->C18:5), Mitochondrial | CoA + FAD + H2O + NAD+ + 5,8,11,14,17-Eicosapentenoyl Coenzyme A → acetyl-CoA + FADH2 + H+ + NADH + 3,6,9,12,15-Octadecapentenoyl Coenzyme A | mitochondria | - | ACADVL and HADHA and HADHB | 20195903, 20490924, 17143551
MAR05370: Isomerization (C18:5), Mitochondrial | 3,6,9,12,15-Octadecapentenoyl Coenzyme A → 2,6,9,12,15-Octadecapentenoyl Coenzyme A | mitochondria | - | ECI1 | 15351645
MAR05369: Fatty Acid Beta Oxidation (C18:5->C16:4), Mitochondrial | CoA + H2O + NAD+ + 2,6,9,12,15-Octadecapentenoyl Coenzyme A → acetyl-CoA + H+ + NADH + 4,7,10,13-Hexadecatetraenoyl Coenzyme A | mitochondria | - | ACADVL and HADHA and HADHB | 20195903, 20490924, 17143551
MAR11752: Hydrolysis of 5, 8, 11, 14, 17-Eicosapentenoylcoa to 5, 8, 11, 14, 17-Eicosapentenoic Acid | H2O + 5,8,11,14,17-Eicosapentenoyl Coenzyme A → CoA + H+ + 5,8,11,14,17-Eicosapentenoic Acid | mitochondria | 3.1.2.2 | ACOT7 or ACOT8 or ACOT13 or ACOT2 | 11755680
MAR05428: Fatty Acid Beta Oxidation (C24:1->C22:1), Peroxisomal | (15Z)-tetracosenoyl-CoA + CoA + H2O + NAD+ + O2 → acetyl-CoA + H+ + H2O2 + NADH + 13-Docosenoyl Coenzyme A | peroxisome | - | ACAA1 and EHHADH and HSD17B4 and ACOX1 | 20626744
MAR05377: Fatty Acid Beta Oxidation (C22:1->C20:1), Peroxisomal | CoA + H2O + NAD+ + O2 + 13-Docosenoyl Coenzyme A → acetyl-CoA + H+ + H2O2 + NADH + 11-Eicosenoyl Coenzyme A | peroxisome | - | ACAA1 and EHHADH and HSD17B4 and ACOX1 | 20626744
MAR05372: Fatty Acid Beta Xoidation (C20:1->C18:1), Peroxisomal | CoA + H2O + NAD+ + O2 + 11-Eicosenoyl Coenzyme A → acetyl-CoA + H+ + H2O2 + NADH + 9-Octadecenoyl Coenzyme A | peroxisome | - | ACAA1 and EHHADH and HSD17B4 and ACOX1 | 20626744, 3821403
MAR05350: Fatty Acid Beta Xoidation (C18:1->C16:1), Peroxisomal | CoA + H2O + NAD+ + O2 + 9-Octadecenoyl Coenzyme A → acetyl-CoA + H+ + H2O2 + NADH + 7-Hexadecenoyl Coenzyme A | peroxisome | - | ACAA1 and EHHADH and HSD17B4 and ACOX1 | 10709653, 11296696, 11330072, 16766224, 3821403
MAR05189: Fatty Acid Beta Xoidation (C16:1->C14:1), Peroxisomal | CoA + H2O + NAD+ + O2 + 7-Hexadecenoyl Coenzyme A → acetyl-CoA + H+ + H2O2 + NADH + 5-Tetradecenoyl Coenzyme A | peroxisome | - | ACAA1 and EHHADH and HSD17B4 and ACOX1 | 10709653, 11296696, 11330072, 16766224
MAR05119: Fatty Acid Beta Xoidation (C14:1->C12:1), Peroxisomal | CoA + H2O + NAD+ + O2 + 5-Tetradecenoyl Coenzyme A → (3Z)-dodecenoyl-CoA + acetyl-CoA + H+ + H2O2 + NADH | peroxisome | - | ACAA1 and EHHADH and HSD17B4 and ACOX1 | 10709653, 11296696, 11330072, 16766224
MAR05999: Fatty Acid Beta Oxidation (C5->C5Oh), Mitochondrial | 3-methylcrotonyl-CoA + H2O → 3-Hydroxyisovaleryl Coenzyme A | mitochondria | - | - | 8582058
MAR06503: Transport of 3-Hydroxyisovalerylcoa from Mitochondria into the Cytosol | 3-Hydroxyisovaleryl Coenzyme A [mitochondria] ⇌ 3-Hydroxyisovaleryl Coenzyme A [cytosol] | several | - | DBI | 20511713, 11859412, 16908521, 8001684
MAR06452: Fatty Acid Beta Oxidation Trans (C18:2->C16:2), Mitochondrial | (6Z,9Z)-octadecadienoyl-CoA + CoA + FAD + H2O + NAD+ → acetyl-CoA + FADH2 + H+ + NADH + Trans7,10-Hexadecadienoyl Coenzyme A | mitochondria | - | ACADVL and HADHA and HADHB | 20195903, 20490924, 17143551
MAR05192: Fatty Acid Beta Oxidation (C16:2->C16:2Oh), Mitochondrial | FAD + H2O + Trans7,10-Hexadecadienoyl Coenzyme A → FADH2 + 3-Hydroxy Trans7,10-Hexadecadienoyl Coenzyme A | mitochondria | - | ACADVL and HADHA | 21281499
MAR04616: Transport of 3-Hydroxy Trans7, 10-Hexadecadienoylcoa from Mitochondria into Cytosol | 3-Hydroxy Trans7,10-Hexadecadienoyl Coenzyme A [mitochondria] ⇌ 3-Hydroxy Trans7,10-Hexadecadienoyl Coenzyme A [cytosol] | several | - | DBI | 20511713, 11859412, 16908521, 8001684
MAR06449: Fatty Acid Beta Oxidation Trans (C16:2->C14:2), Mitochondrial | CoA + FAD + H2O + NAD+ + Trans7,10-Hexadecadienoyl Coenzyme A → acetyl-CoA + FADH2 + H+ + NADH + Trans5,8Tetradecadienoyl Coenzyme A | mitochondria | - | ACADVL and HADHA and HADHB | 20195903, 20490924, 17143551
MAR05176: Fatty Acid Beta Oxidation (C14:2->C14:2Oh), Mitochondrial | FAD + H2O + Trans5,8Tetradecadienoyl Coenzyme A → FADH2 + 3-Hydroxy Trans5,8Tetradecadienoyl Coenzyme A | mitochondria | - | ACADVL and HADHA | 21281499
MAR04578: Transport of 3-Hydroxytetradeca Dienoyl Coenzyme A from Mitochondria into Cytosol | 3-Hydroxy Trans5,8Tetradecadienoyl Coenzyme A [mitochondria] ⇌ 3-Hydroxy Trans5,8Tetradecadienoyl Coenzyme A [cytosol] | several | - | DBI | 20511713, 11859412, 16908521, 8001684
MAR06437: Fatty Acid Beta Oxidation Trans (C14:2->C12:2), Mitochondrial | CoA + FAD + H2O + NAD+ + Trans5,8Tetradecadienoyl Coenzyme A → acetyl-CoA + FADH2 + H+ + NADH + Trans3,6Dodecadienoyl Coenzyme A | mitochondria | - | ACADVL and HADHA and HADHB | 20195903, 20490924, 17143551
MAR06418: Isomerization Trans (C12:2), Mitochondrial | Trans3,6Dodecadienoyl Coenzyme A → Trans2,6Dodecadienoyl Coenzyme A | mitochondria | - | ECI1 | 15351645
MAR06407: Fatty Acid Beta Oxidation Trans (C12:2->C10:1), Mitochondrial | CoA + H2O + NAD+ + Trans2,6Dodecadienoyl Coenzyme A → acetyl-CoA + H+ + NADH + Trans4Decenoyl Coenzyme A | mitochondria | - | ECHS1 and HADH and ACAA2 | 20195903, 20490924, 17143551
MAR06378: Fatty Acid Beta Oxidation Trans (C10:1->C10:2), Mitochondrial | FAD + Trans4Decenoyl Coenzyme A → FADH2 + Cis2Trans4Decadienoyl Coenzyme A | mitochondria | - | ACADM | 15337167
MAR06390: Fatty Acid Beta Oxidation Trans (C10:2->C10:1), Mitochondrial | H+ + NADPH + Cis2Trans4Decadienoyl Coenzyme A → NADP+ + trans-3-decenoyl-CoA | mitochondria | - | DECR1 | 7818482
MAR11736: Hydrolysis of Trans7, 10-Hexadecadienoylcoa to 7Z, 10Z-Hexadecadienoic Acid | H2O + Trans7,10-Hexadecadienoyl Coenzyme A → CoA + H+ + 7Z,10Z-Hexadecadienoic Acid | mitochondria | 3.1.2.2 | ACOT7 or ACOT8 or ACOT13 or ACOT2 | 11755680
MAR06485: Transport of Glutaryl Coenzyme A from Mitochondria into Cytosol | glutaryl-CoA [mitochondria] ⇌ glutaryl-CoA [cytosol] | several | - | DBI | 20511713, 11859412, 16908521, 8001684
MAR06593: Transport of Isovaleryl Coenzyme A from Mitochondria into Cytosol | isovaleryl-CoA [mitochondria] → isovaleryl-CoA [cytosol] | several | - | DBI | 20511713, 11859412, 16908521, 8001684
MAR06604: Uptake of Vaccenic Acid | ATP [cytosol] + cis-vaccenic acid [extracellular] + CoA [cytosol] → AMP [cytosol] + PPi [cytosol] + 11-Octadecenoyl Coenzyme A [cytosol] | several | - | SLC27A5 or SLC27A6 or SLC27A1 or SLC27A2 or SLC27A3 or SLC27A4 | 16868315, 17901542, 16357361, 17495600 Closed in the default model.
MAR06706: Transport of 3-Hydroxy-Octadecenoyl Carnitine into Extra Cellular Space | 3-Hydroxy-Octadecenoyl Carnitine [cytosol] → 3-Hydroxy-Octadecenoyl Carnitine [extracellular] | several | - | - | 19720082 Closed in the default model.
MAR06846: Activation of Succinate | ATP + CoA + succinate → AMP + PPi + succinyl-CoA | cytosol | - | - | 16103133 Closed in the default model.
MAR06853: Transport of Myristoyl Carnitine into Extra Cellular Space | tetradecenoylcarnitine(5) [cytosol] → tetradecenoylcarnitine(5) [extracellular] | several | - | - | 19720082 Closed in the default model.
MAR06857: Transport of Tetradecenoyl Carnitine into Extra Cellular Space | Tetradecenoyl Carnitine [cytosol] → Tetradecenoyl Carnitine [extracellular] | several | - | - | 19720082 Closed in the default model.
MAR09948: Acylcoa Hydrolase, Cis, Cis-11, 14-Eicosadienoyl Coenzyme A | (11Z,14Z)-eicosadienoyl-CoA + H2O → CoA + H+ + Cis,Cis-11,14-Eicosadienoic Acid | cytosol | 3.1.2.2 | - | -
MAR09949: Acylcoa Hydrolase, Cytosolic | H2O + hexanoyl-CoA → CoA + H+ + Hexanoate (N-C6:0) | cytosol | 3.1.2.2 | - | - Closed in the default model.
MAR09950: Hydrolysis of Tetradecadienoyl Coenzyme A to Cis-5, 8-Tetradecadienoic Acid | H2O + Tetradecadienoyl Coenzyme A → CoA + H+ + Cia-5,8, Tetradecadienoic Acid | cytosol | 3.1.2.2 | - | - Closed in the default model.
MAR11294: Hydrolysis of Fatty Acyl Coenzyme A (14:1) | H2O + Tetradecenoyl Coenzyme A (N-C14:1) → (9E)-tetradecenoic acid + CoA + H+ | cytosol | - | ACOT1 | - Closed in the default model.
MAR11544: Formation of Hexanoic Acid | H2O + hexanoyl-CoA → CoA + H+ + hexanoic acid | cytosol | - | - | 8371066 Closed in the default model.
MAR11545: Formation of 5-Hydroxy-Hexanoate | H+ + hexanoic acid + NADPH + O2 → H2O + NADP+ + 5-Hydroxyhexanoic Acid | cytosol | - | - | 8371066 Closed in the default model.
MAR11548: Formation of 7-Hydroxy-Octanoate | H+ + NADPH + O2 + octanoic acid → H2O + NADP+ + 7-Hydroxy-Octanoate | cytosol | - | - | 8799296, 2094705 Closed in the default model.
MAR11551: Formation of Ethylmalonyl Coa | butyryl-CoA + CO2 → H+ + Ethylmalonyl Coenzyme A | cytosol | - | - | 500826, 8283379, 22133302, 8725270 Closed in the default model.
MAR11552: Formation of Ethylmalonic Acid | H2O + Ethylmalonyl Coenzyme A → CoA + H+ + Ethylmalonic Acid | cytosol | - | - | 500826, 8283379, 22133302, 8725270 Closed in the default model.
MAR11558: Formation of Methyl-Succinyl Coa | Ethylmalonyl Coenzyme A → Methyl-Succinyl Coenzyme A | cytosol | 1.1.1.27 | - | 8799296, 2094705 Closed in the default model.
MAR11559: Formation of Methyl-Succinate | H2O + Methyl-Succinyl Coenzyme A → CoA + H+ + Methyl-Succinate | cytosol | - | - | 8799296, 2094705 Closed in the default model.
MAR11744: Dehydrogenation of Heptadecanoyl Coa | FAD + heptadecanoyl-CoA → FADH2 + Trans-Delta-2-Heptadecanoyl Coenzyme A | mitochondria | 1.3.8.8 | ACADL | -
MAR11745: Hydrolysis of Heptadecenoyl Coa | H2O + Trans-Delta-2-Heptadecanoyl Coenzyme A → CoA + H+ + Trans-Delta-2-Heptadecanoic Acid | mitochondria | 3.1.2.2 | ACOT7 or ACOT8 or ACOT13 or ACOT2 | 11755680
MAR11749: Hydrolysis of Trans, Cis, Cis-2, 11, 14-Eicosatrienoyl Coenzyme A to Trans, Cis, Cis-2, 11, 14-Eicosatrienoic Acid | H2O + trans,cis,cis-2,11,14-eicosatrienoyl-CoA → CoA + H+ + Trans,Cis,Cis-2,11,14-Eicosatrienoic Acid | cytosol | 3.1.2.2 | ACOT7 or ACOT13 or ACOT11 or ACOT1 | 11755680 Closed in the default model.
MAR00562: Electron Transfer Flavoprotein | FADH2 + Electron Transfer Flavoprotein Oxidized → FAD + Electron Transfer Flavoprotein Reduced | mitochondria | - | ETFB and ETFA | 3170610, 7601336
MAR00563: Electron Transfer Flavoprotein-Ubiquinone Oxidoreductase | ubiquinone + Electron Transfer Flavoprotein Reduced → ubiquinol + Electron Transfer Flavoprotein Oxidized | mitochondria | 1.5.5.1 | ETFDH | 10444348, 12049629
MAR01675: Peroxisomal Acyl Coenzyme A Thioesterase | H2O + phytanoyl-CoA → CoA + H+ + Phytanate | peroxisome | - | ACOT2 | 10944470
MAR05323: Fatty Acid Activation (C16Br), Peroxisomal | ATP + CoA + Phytanate → AMP + phytanoyl-CoA + PPi | peroxisome | - | SLC27A2 | 11591435
Boundary reactions, extracellular, both ways: Cis,Cis-11,14-Eicosadienoic Acid.